AGORA2 Escherichia coli 8 0586: Transport, periplasmatic (part 5 of 6)
Organism: Escherichia coli 8 0586
1140 reactions.

- 3-(n-Morpholino)Propanesulfonic Acid [extracellular space] <=> 3-(n-Morpholino)Propanesulfonic Acid [periplasm]. 3-(n-Morpholino)Propanesulfonic Acid diffusion extracellular to periplasm, no gene assigned.
- ATP [cytosol] + H2O [cytosol] + 3-(n-Morpholino)Propanesulfonic Acid [periplasm] => ADP [cytosol] + H+ [cytosol] + 3-(n-Morpholino)Propanesulfonic Acid [cytosol] + phosphate [cytosol]. MOPS transport via ABC system, periplasmatic, no gene assigned.
- Menaquinone 7 [cytosol] => Menaquinone 7 [periplasm]. Menaquinone 7 secretion, periplasmatic, no gene assigned.
- Menaquinone 7 [extracellular space] <=> Menaquinone 7 [periplasm]. Menaquinone 7 diffusion extracellular to periplasm, no gene assigned.
- Morphine 3-Glucuronide [extracellular space] <=> Morphine 3-Glucuronide [periplasm]. Morphine 3-Glucuronide diffusion extracellular to periplasm, no gene assigned.
- H+ [periplasm] + Morphine 3-Glucuronide [periplasm] => H+ [cytosol] + Morphine 3-Glucuronide [cytosol]. Glucuronate transport in via proton symport Morphine 3-Glucuronide, periplasmatic, no gene assigned.
- Morphine 6-Glucuronide [extracellular space] <=> Morphine 6-Glucuronide [periplasm]. Morphine 6-Glucuronide diffusion extracellular to periplasm, no gene assigned.
- H+ [periplasm] + Morphine 6-Glucuronide [periplasm] => H+ [cytosol] + Morphine 6-Glucuronide [cytosol]. Glucuronate transport in via proton symport Morphine 6-Glucuronide, periplasmatic, no gene assigned.
- Morphine [cytosol] => Morphine [periplasm]. beta-glucuronidase reaction product export Morphine, periplasmatic, no gene assigned.
- Morphine [extracellular space] <=> Morphine [periplasm]. Morphine diffusion extracellular to periplasm, no gene assigned.
- methanesulfonate [extracellular space] <=> methanesulfonate [periplasm]. methanesulfonate diffusion extracellular to periplasm, no gene assigned.
- ATP [cytosol] + H2O [cytosol] + methanesulfonate [periplasm] => ADP [cytosol] + H+ [cytosol] + methanesulfonate [cytosol] + phosphate [cytosol]. methanesulfonate transport via ABC system (periplasm), periplasmatic, no gene assigned.
- 5-Methyltetrahydrofolate [cytosol] => 5-Methyltetrahydrofolate [periplasm]. Transport of Thf, Extracellular , periplasmatic, no gene assigned.
- Metronidazole Beta-D-Glucuronide [extracellular space] <=> Metronidazole Beta-D-Glucuronide [periplasm]. Metronidazole Beta-D-Glucuronide diffusion extracellular to periplasm, no gene assigned.
- H+ [periplasm] + Metronidazole Beta-D-Glucuronide [periplasm] => H+ [cytosol] + Metronidazole Beta-D-Glucuronide [cytosol]. Glucuronate transport in via proton symport Metronidazole Beta-D-Glucuronide, periplasmatic, no gene assigned.
- Metronidazole [cytosol] => Metronidazole [periplasm]. beta-glucuronidase reaction product export Metronidazole, periplasmatic, no gene assigned.
- Metronidazole [extracellular space] <=> Metronidazole [periplasm]. Metronidazole diffusion extracellular to periplasm, no gene assigned.
- Sodium [extracellular space] <=> Sodium [periplasm]. Sodium diffusion extracellular to periplasm, no gene assigned.
- H+ [cytosol] + Nicotinate [cytosol] <=> H+ [periplasm] + Nicotinate [periplasm]. Nicotinic acid transport by proton symport reversible, periplasmatic, no gene assigned.
- Nicotinate [extracellular space] <=> Nicotinate [periplasm]. Nicotinate diffusion extracellular to periplasm, no gene assigned.
- H+ [periplasm] + Sodium [cytosol] <=> H+ [cytosol] + Sodium [periplasm]. Sodium Proton Antiporter (H:Na Is 1:1), periplasmatic, no gene assigned.
- H+ [cytosol] + Nicotinamide [cytosol] <=> H+ [periplasm] + Nicotinamide [periplasm]. Nicotinamide transport by proton symport reversible, periplasmatic, no gene assigned.
- Nicotinamide [extracellular space] <=> Nicotinamide [periplasm]. Nicotinamide diffusion extracellular to periplasm, no gene assigned.
- Nitrosochloramphenicol [extracellular space] <=> Nitrosochloramphenicol [periplasm]. Nitrosochloramphenicol diffusion extracellular to periplasm, no gene assigned.
- Ammonium [periplasm] <=> Ammonium [cytosol]. Transport of Ammonium ion, periplasmatic, no gene assigned.
- Ammonium [extracellular space] <=> Ammonium [periplasm]. Ammonium diffusion extracellular to periplasm, no gene assigned.
- NMN [extracellular space] <=> NMN [periplasm]. NMN diffusion extracellular to periplasm, no gene assigned.
- NMN [periplasm] => NMN [cytosol]. NMN permease, periplasmatic, no gene assigned.
- Nitrite [extracellular space] <=> Nitrite [periplasm]. Nitrite diffusion extracellular to periplasm, no gene assigned.
- H+ [periplasm] + Nitrite [periplasm] => H+ [cytosol] + Nitrite [cytosol]. nitrite transport in via proton symport, irreversible, periplasmatic, no gene assigned.
- Nitrite [cytosol] + Nitrate [periplasm] => Nitrite [periplasm] + Nitrate [cytosol]. nitrate transport in via nitrite antiport, periplasmatic, no gene assigned.
- Nitrate [extracellular space] <=> Nitrate [periplasm]. Nitrate diffusion extracellular to periplasm, no gene assigned.
- ATP [cytosol] + H2O [cytosol] + Nitrate [periplasm] => ADP [cytosol] + H+ [cytosol] + Nitrate [cytosol] + phosphate [cytosol]. nitrate transport via ABC system, periplasmatic (EC 3.6.3.26), no gene assigned.
- H+ [periplasm] + Nitrate [periplasm] => H+ [cytosol] + Nitrate [cytosol]. nitrate transport in via proton symport, periplasmatic, no gene assigned.
- Nisoldipine (M5) Glucuronide [extracellular space] <=> Nisoldipine (M5) Glucuronide [periplasm]. Nisoldipine (M5) Glucuronide diffusion extracellular to periplasm, no gene assigned.
- H+ [periplasm] + Nisoldipine (M5) Glucuronide [periplasm] => H+ [cytosol] + Nisoldipine (M5) Glucuronide [cytosol]. Glucuronate transport in via proton symport Nisoldipine (M5) Glucuronide, periplasmatic, no gene assigned.
- Nisoldipine (M5) [cytosol] => Nisoldipine (M5) [periplasm]. beta-glucuronidase reaction product export Nisoldipine (M5), periplasmatic, no gene assigned.
- Nisoldipine (M5) [extracellular space] <=> Nisoldipine (M5) [periplasm]. Nisoldipine (M5) diffusion extracellular to periplasm, no gene assigned.
- Norverapamil Glucuronide [extracellular space] <=> Norverapamil Glucuronide [periplasm]. Norverapamil Glucuronide diffusion extracellular to periplasm, no gene assigned.
- H+ [periplasm] + Norverapamil Glucuronide [periplasm] => H+ [cytosol] + Norverapamil Glucuronide [cytosol]. Glucuronate transport in via proton symport Norverapamil Glucuronide, periplasmatic, no gene assigned.
- Norverapamil [extracellular space] <=> Norverapamil [periplasm]. Norverapamil diffusion extracellular to periplasm, no gene assigned.
- Nitrazepam, Benzalin, Neozepam [extracellular space] <=> Nitrazepam, Benzalin, Neozepam [periplasm]. Nitrazepam, Benzalin, Neozepam diffusion extracellular to periplasm, no gene assigned.
- N-Hydroxylated Phenacetin Glucuronide [extracellular space] <=> N-Hydroxylated Phenacetin Glucuronide [periplasm]. N-Hydroxylated Phenacetin Glucuronide diffusion extracellular to periplasm, no gene assigned.
- N-Hydroxylated Phenacetin Glucuronide [periplasm] + H+ [periplasm] => N-Hydroxylated Phenacetin Glucuronide [cytosol] + H+ [cytosol]. Glucuronate transport in via proton symport N-Hydroxylated Phenacetin Glucuronide, periplasmatic, no gene assigned.
- N-Hydroxylated Phenacetin [cytosol] => N-Hydroxylated Phenacetin [periplasm]. beta-glucuronidase reaction product export N-Hydroxylated Phenacetin, periplasmatic, no gene assigned.
- N-Hydroxylated Phenacetin [extracellular space] <=> N-Hydroxylated Phenacetin [periplasm]. N-Hydroxylated Phenacetin diffusion extracellular to periplasm, no gene assigned.
- O2 [periplasm] => O2 [cytosol]. O2 transport in via diffusion, periplasmatic, no gene assigned.
- O2 [extracellular space] <=> O2 [periplasm]. O2 diffusion extracellular to periplasm, no gene assigned.
- octadecanoate (n-C18:0) [extracellular space] <=> octadecanoate (n-C18:0) [periplasm]. octadecanoate (n-C18:0) diffusion extracellular to periplasm, no gene assigned.
- H+ [periplasm] + octadecanoate (n-C18:0) [periplasm] => H+ [cytosol] + octadecanoate (n-C18:0) [cytosol]. Octadecanoate transport via proton symport, periplasmatic, no gene assigned.
- O-Desmethylepigalantamine Glucuronide [extracellular space] <=> O-Desmethylepigalantamine Glucuronide [periplasm]. O-Desmethylepigalantamine Glucuronide diffusion extracellular to periplasm, no gene assigned.
- H+ [periplasm] + O-Desmethylepigalantamine Glucuronide [periplasm] => H+ [cytosol] + O-Desmethylepigalantamine Glucuronide [cytosol]. Glucuronate transport in via proton symport O-Desmethylepigalantamine Glucuronide, periplasmatic, no gene assigned.
- O-Desmethylepigalantamine [cytosol] => O-Desmethylepigalantamine [periplasm]. beta-glucuronidase reaction product export O-Desmethylepigalantamine, periplasmatic, no gene assigned.
- O-Desmethylepigalantamine [extracellular space] <=> O-Desmethylepigalantamine [periplasm]. O-Desmethylepigalantamine diffusion extracellular to periplasm, no gene assigned.
- O-Desmethylgalantamine Glucuronide [extracellular space] <=> O-Desmethylgalantamine Glucuronide [periplasm]. O-Desmethylgalantamine Glucuronide diffusion extracellular to periplasm, no gene assigned.
- H+ [periplasm] + O-Desmethylgalantamine Glucuronide [periplasm] => H+ [cytosol] + O-Desmethylgalantamine Glucuronide [cytosol]. Glucuronate transport in via proton symport O-Desmethylgalantamine Glucuronide, periplasmatic, no gene assigned.
- O-Desmethylgalantamine [cytosol] => O-Desmethylgalantamine [periplasm]. beta-glucuronidase reaction product export O-Desmethylgalantamine, periplasmatic, no gene assigned.
- O-Desmethylgalantamine [extracellular space] <=> O-Desmethylgalantamine [periplasm]. O-Desmethylgalantamine diffusion extracellular to periplasm, no gene assigned.
- Etravarine Monohydroxylated Glucuronide (M7) [extracellular space] <=> Etravarine Monohydroxylated Glucuronide (M7) [periplasm]. Etravarine Monohydroxylated Glucuronide (M7) diffusion extracellular to periplasm, no gene assigned.
- H+ [periplasm] + Etravarine Monohydroxylated Glucuronide (M7) [periplasm] => H+ [cytosol] + Etravarine Monohydroxylated Glucuronide (M7) [cytosol]. Glucuronate transport in via proton symport Etravarine Monohydroxylated Glucuronide (M7), periplasmatic, no gene assigned.
- Etravarine Monohydroxylated (M1, M2, M3) [cytosol] => Etravarine Monohydroxylated (M1, M2, M3) [periplasm]. beta-glucuronidase reaction product export Etravarine Monohydroxylated (M1  M2  M3), periplasmatic, no gene assigned.
- Etravarine Monohydroxylated (M1, M2, M3) [extracellular space] <=> Etravarine Monohydroxylated (M1, M2, M3) [periplasm]. Etravarine Monohydroxylated (M1, M2, M3) diffusion extracellular to periplasm, no gene assigned.
- Phenobarbital O-Glucuronide [extracellular space] <=> Phenobarbital O-Glucuronide [periplasm]. Phenobarbital O-Glucuronide diffusion extracellular to periplasm, no gene assigned.
- H+ [periplasm] + Phenobarbital O-Glucuronide [periplasm] => H+ [cytosol] + Phenobarbital O-Glucuronide [cytosol]. Glucuronate transport in via proton symport Phenobarbital O-Glucuronide, periplasmatic, no gene assigned.
- P-Hydroxyphenobarbital [cytosol] => P-Hydroxyphenobarbital [periplasm]. beta-glucuronidase reaction product export P-Hydroxyphenobarbital, periplasmatic, no gene assigned.
- P-Hydroxyphenobarbital [extracellular space] <=> P-Hydroxyphenobarbital [periplasm]. P-Hydroxyphenobarbital diffusion extracellular to periplasm, no gene assigned.
- oxalate(2-) [cytosol] => oxalate(2-) [periplasm]. Oxalate secretion by diffusion, periplasmatic, no gene assigned.
- oxalate(2-) [extracellular space] <=> oxalate(2-) [periplasm]. oxalate(2-) diffusion extracellular to periplasm, no gene assigned.
- phenylacetate [extracellular space] <=> phenylacetate [periplasm]. phenylacetate diffusion extracellular to periplasm, no gene assigned.
- H+ [periplasm] + phenylacetate [periplasm] <=> H+ [cytosol] + phenylacetate [cytosol]. phenylacetate transport in via proton symporter, periplasmatic, no gene assigned.
- Lead [extracellular space] <=> Lead [periplasm]. Lead diffusion extracellular to periplasm, no gene assigned.
- ATP [cytosol] + H2O [cytosol] + Lead [cytosol] => ADP [cytosol] + H+ [cytosol] + Lead [periplasm] + phosphate [cytosol]. Lead (Pb+2) ABC transporter, periplasmatic, no gene assigned.
- p-Cresol [extracellular space] <=> p-Cresol [periplasm]. p-Cresol diffusion extracellular to periplasm, no gene assigned.
- H+ [periplasm] + p-Cresol [periplasm] <=> H+ [cytosol] + p-Cresol [cytosol]. p-cresol transport via proton symport, periplasmatic, no gene assigned.
- Protoheme [extracellular space] <=> Protoheme [periplasm]. Protoheme diffusion extracellular to periplasm, no gene assigned.
- ATP [cytosol] + H2O [cytosol] + Protoheme [periplasm] => ADP [cytosol] + H+ [cytosol] + Protoheme [cytosol] + phosphate [cytosol]. Heme transport via ABC system, periplasmatic, no gene assigned.
- L-phenylalanine [extracellular space] <=> L-phenylalanine [periplasm]. L-phenylalanine diffusion extracellular to periplasm, no gene assigned.
- H+ [periplasm] + L-phenylalanine [periplasm] => H+ [cytosol] + L-phenylalanine [cytosol]. L-phenylalanine transport via proton symport, periplasmatic, no gene assigned.
- L-phenylalanine [periplasm] <=> L-phenylalanine [cytosol]. Transport of L-Phenylalanine  via Diffusion, periplasmatic, no gene assigned.
- 3-(3-Hydroxyphenyl)Propionate Glucuronide [extracellular space] <=> 3-(3-Hydroxyphenyl)Propionate Glucuronide [periplasm]. 3-(3-Hydroxyphenyl)Propionate Glucuronide diffusion extracellular to periplasm, no gene assigned.
- H+ [periplasm] + 3-(3-Hydroxyphenyl)Propionate Glucuronide [periplasm] => H+ [cytosol] + 3-(3-Hydroxyphenyl)Propionate Glucuronide [cytosol]. Glucuronate transport in via proton symport 3-(3-Hydroxyphenyl)Propionate Glucuronide, periplasmatic, no gene assigned.
- p-hydroxyphenylpropionic acid [cytosol] => p-hydroxyphenylpropionic acid [periplasm]. beta-glucuronidase reaction product export 3-(3-hydroxyphenyl)propionate, periplasmatic, no gene assigned.
- p-hydroxyphenylpropionic acid [extracellular space] <=> p-hydroxyphenylpropionic acid [periplasm]. p-hydroxyphenylpropionic acid diffusion extracellular to periplasm, no gene assigned.
- Phenacetin Glucuronide [extracellular space] <=> Phenacetin Glucuronide [periplasm]. Phenacetin Glucuronide diffusion extracellular to periplasm, no gene assigned.
- H+ [periplasm] + Phenacetin Glucuronide [periplasm] => H+ [cytosol] + Phenacetin Glucuronide [cytosol]. Glucuronate transport in via proton symport Phenacetin Glucuronide, periplasmatic, no gene assigned.
- Pimelate [extracellular space] <=> Pimelate [periplasm]. Pimelate diffusion extracellular to periplasm, no gene assigned.
- Pimelate [periplasm] <=> Pimelate [cytosol]. pimelate transport via diffusion, reversible, periplasmatic, no gene assigned.
- ATP [cytosol] + H2O [cytosol] + phosphate [periplasm] => ADP [cytosol] + H+ [cytosol] + 2 phosphate [cytosol]. phosphate transport via ABC system, periplasmatic, no gene assigned.
- H+ [periplasm] + phosphate [periplasm] => H+ [cytosol] + phosphate [cytosol]. PIt6b irreversible, periplasmatic, no gene assigned.
- 3 Sodium [periplasm] + phosphate [periplasm] => 3 Sodium [cytosol] + phosphate [cytosol]. PIt7ir, periplasmatic, no gene assigned.
- phosphate [extracellular space] <=> phosphate [periplasm]. hydrogenphosphate diffusion extracellular to periplasm, no gene assigned.
- (R)-Pantothenate [extracellular space] <=> (R)-Pantothenate [periplasm]. (R)-Pantothenate diffusion extracellular to periplasm, no gene assigned.
- Sodium [periplasm] + (R)-Pantothenate [periplasm] => Sodium [cytosol] + (R)-Pantothenate [cytosol]. Pantothenate sodium symporter, periplasmatic, no gene assigned.
- H+ [cytosol] + Propionate [cytosol] <=> H+ [periplasm] + Propionate [periplasm]. Propionate transport via proton symport reversible, periplasmatic, no gene assigned.
- Propionate [extracellular space] <=> Propionate [periplasm]. propionate diffusion extracellular to periplasm, no gene assigned.
- Diphosphate [cytosol] => Diphosphate [periplasm]. Diphosphate exporter, periplasmatic, no gene assigned.
- Diphosphate [extracellular space] <=> Diphosphate [periplasm]. Diphosphate diffusion extracellular to periplasm, no gene assigned.
- Phenylpropanoate [extracellular space] <=> Phenylpropanoate [periplasm]. Phenylpropanoate diffusion extracellular to periplasm, no gene assigned.
- H+ [periplasm] + Phenylpropanoate [periplasm] <=> H+ [cytosol] + Phenylpropanoate [cytosol]. 3-phenylpropionate transport via proton symport, reversible, periplasmatic, no gene assigned.
- Probenecid Acyl Beta-D-Glucuronide [extracellular space] <=> Probenecid Acyl Beta-D-Glucuronide [periplasm]. Probenecid Acyl Beta-D-Glucuronide diffusion extracellular to periplasm, no gene assigned.
- H+ [periplasm] + Probenecid Acyl Beta-D-Glucuronide [periplasm] => H+ [cytosol] + Probenecid Acyl Beta-D-Glucuronide [cytosol]. Glucuronate transport in via proton symport Probenecid Acyl Beta-D-Glucuronide, periplasmatic, no gene assigned.
- Probenecid [cytosol] => Probenecid [periplasm]. beta-glucuronidase reaction product export Probenecid, periplasmatic, no gene assigned.
- Probenecid [extracellular space] <=> Probenecid [periplasm]. Probenecid diffusion extracellular to periplasm, no gene assigned.
- Prontosil Glucuronide [extracellular space] <=> Prontosil Glucuronide [periplasm]. Prontosil Glucuronide diffusion extracellular to periplasm, no gene assigned.
- H+ [periplasm] + Prontosil Glucuronide [periplasm] => H+ [cytosol] + Prontosil Glucuronide [cytosol]. Glucuronate transport in via proton symport Prontosil Glucuronide, periplasmatic, no gene assigned.
- Prontosil [cytosol] => Prontosil [periplasm]. beta-glucuronidase reaction product export Prontosil, periplasmatic, no gene assigned.
- Prontosil [extracellular space] <=> Prontosil [periplasm]. Prontosil diffusion extracellular to periplasm, no gene assigned.
- Propranolol Glucuronide [extracellular space] <=> Propranolol Glucuronide [periplasm]. Propranolol Glucuronide diffusion extracellular to periplasm, no gene assigned.
- H+ [periplasm] + Propranolol Glucuronide [periplasm] => H+ [cytosol] + Propranolol Glucuronide [cytosol]. Glucuronate transport in via proton symport Propranolol Glucuronide, periplasmatic, no gene assigned.
- Propranolol [cytosol] => Propranolol [periplasm]. beta-glucuronidase reaction product export Propranolol, periplasmatic, no gene assigned.
- Propranolol [extracellular space] <=> Propranolol [periplasm]. Propranolol diffusion extracellular to periplasm, no gene assigned.
- L-proline [extracellular space] <=> L-proline [periplasm]. L-proline diffusion extracellular to periplasm, no gene assigned.
- L-proline [periplasm] <=> L-proline [cytosol]. Transport of Proline via Pat4, periplasmatic, no gene assigned.
- ATP [cytosol] + H2O [cytosol] + L-proline [periplasm] => ADP [cytosol] + H+ [cytosol] + phosphate [cytosol] + L-proline [cytosol]. L-proline transport via ABC system, periplasmatic, no gene assigned.
- H+ [periplasm] + L-proline [periplasm] => H+ [cytosol] + L-proline [cytosol]. L proline transport in via proton symport, periplasmatic, no gene assigned.
- Sodium [periplasm] + L-proline [periplasm] => Sodium [cytosol] + L-proline [cytosol]. Na+/Proline-L Symporter, periplasmatic, no gene assigned.
- Paroxetine Mii Glucuronide [extracellular space] <=> Paroxetine Mii Glucuronide [periplasm]. Paroxetine Mii Glucuronide diffusion extracellular to periplasm, no gene assigned.
- H+ [periplasm] + Paroxetine Mii Glucuronide [periplasm] => H+ [cytosol] + Paroxetine Mii Glucuronide [cytosol]. Glucuronate transport in via proton symport Paroxetine Mii Glucuronide, periplasmatic, no gene assigned.
- Paroxetine Mii [cytosol] => Paroxetine Mii [periplasm]. beta-glucuronidase reaction product export Paroxetine Mii, periplasmatic, no gene assigned.
- Paroxetine Mii [extracellular space] <=> Paroxetine Mii [periplasm]. Paroxetine Mii diffusion extracellular to periplasm, no gene assigned.
- Paroxetine Mi Glucuronide [extracellular space] <=> Paroxetine Mi Glucuronide [periplasm]. Paroxetine Mi Glucuronide diffusion extracellular to periplasm, no gene assigned.
- H+ [periplasm] + Paroxetine Mi Glucuronide [periplasm] => H+ [cytosol] + Paroxetine Mi Glucuronide [cytosol]. Glucuronate transport in via proton symport Paroxetine Mi Glucuronide, periplasmatic, no gene assigned.
- Paroxetine Mi [cytosol] => Paroxetine Mi [periplasm]. beta-glucuronidase reaction product export Paroxetine Mi, periplasmatic, no gene assigned.
- Paroxetine Mi [extracellular space] <=> Paroxetine Mi [periplasm]. Paroxetine Mi diffusion extracellular to periplasm, no gene assigned.
- pitavastatin-glucuronide [extracellular space] <=> pitavastatin-glucuronide [periplasm]. pitavastatin-glucuronide diffusion extracellular to periplasm, no gene assigned.
- H+ [periplasm] + pitavastatin-glucuronide [periplasm] => H+ [cytosol] + pitavastatin-glucuronide [cytosol]. Glucuronate transport in via proton symport pitavastatin-glucuronide, periplasmatic, no gene assigned.
- pitavastatin [cytosol] => pitavastatin [periplasm]. beta-glucuronidase reaction product export pitavastatin, periplasmatic, no gene assigned.
- pitavastatin [extracellular space] <=> pitavastatin [periplasm]. pitavastatin diffusion extracellular to periplasm, no gene assigned.
- pravastatin glucuronide [extracellular space] <=> pravastatin glucuronide [periplasm]. pravastatin glucuronide diffusion extracellular to periplasm, no gene assigned.
- H+ [periplasm] + pravastatin glucuronide [periplasm] => H+ [cytosol] + pravastatin glucuronide [cytosol]. Glucuronate transport in via proton symport pravastatin glucuronide, periplasmatic, no gene assigned.
- pravastatin [cytosol] => pravastatin [periplasm]. beta-glucuronidase reaction product export pravastatin, periplasmatic, no gene assigned.
- pravastatin [extracellular space] <=> pravastatin [periplasm]. pravastatin diffusion extracellular to periplasm, no gene assigned.
- Pyridoxamine [extracellular space] <=> Pyridoxamine [periplasm]. Pyridoxamine diffusion extracellular to periplasm, no gene assigned.
- ATP [cytosol] + H2O [cytosol] + Pyridoxamine [periplasm] => ADP [cytosol] + H+ [cytosol] + phosphate [cytosol] + Pyridoxamine [cytosol]. Pyridoxamine transport via ECF transporter, periplasmatic, no gene assigned.
- Pyridoxine [extracellular space] <=> Pyridoxine [periplasm]. Pyridoxine diffusion extracellular to periplasm, no gene assigned.
- ATP [cytosol] + H2O [cytosol] + Pyridoxine [periplasm] => ADP [cytosol] + H+ [cytosol] + phosphate [cytosol] + Pyridoxine [cytosol]. Pyridoxine transport via ECF transporter, periplasmatic, no gene assigned.
- Pyridoxal [extracellular space] <=> Pyridoxal [periplasm]. Pyridoxal diffusion extracellular to periplasm, no gene assigned.
- ATP [cytosol] + H2O [cytosol] + Pyridoxal [periplasm] => ADP [cytosol] + H+ [cytosol] + phosphate [cytosol] + Pyridoxal [cytosol]. Pyridoxal transport via ECF transporter, periplasmatic, no gene assigned.
- Lactam N-Glucuronide Of R406 [extracellular space] <=> Lactam N-Glucuronide Of R406 [periplasm]. Lactam N-Glucuronide Of R406 diffusion extracellular to periplasm, no gene assigned.
- H+ [periplasm] + Lactam N-Glucuronide Of R406 [periplasm] => H+ [cytosol] + Lactam N-Glucuronide Of R406 [cytosol]. Glucuronate transport in via proton symport Lactam N-Glucuronide Of R406, periplasmatic, no gene assigned.
- R406 [cytosol] => R406 [periplasm]. beta-glucuronidase reaction product export R406, periplasmatic, no gene assigned.
- R406 [extracellular space] <=> R406 [periplasm]. R406 diffusion extracellular to periplasm, no gene assigned.
- Glucuronide R529 [extracellular space] <=> Glucuronide R529 [periplasm]. Glucuronide R529 diffusion extracellular to periplasm, no gene assigned.
- H+ [periplasm] + Glucuronide R529 [periplasm] => H+ [cytosol] + Glucuronide R529 [cytosol]. Glucuronate transport in via proton symport Glucuronide R529, periplasmatic, no gene assigned.
- R529 [cytosol] => R529 [periplasm]. beta-glucuronidase reaction product export R529, periplasmatic, no gene assigned.
- R529 [extracellular space] <=> R529 [periplasm]. R529 diffusion extracellular to periplasm, no gene assigned.
- R788 (Fostamatinib) [extracellular space] <=> R788 (Fostamatinib) [periplasm]. R788 (Fostamatinib) diffusion extracellular to periplasm, no gene assigned.
- regorafenib-N-ß-glucuronide [extracellular space] <=> regorafenib-N-ß-glucuronide [periplasm]. regorafenib-N-?î?Ö-glucuronide diffusion extracellular to periplasm, no gene assigned.
- H+ [periplasm] + regorafenib-N-ß-glucuronide [periplasm] => H+ [cytosol] + regorafenib-N-ß-glucuronide [cytosol]. Glucuronate transport in via proton symport regorafenib-glucuronide, periplasmatic, no gene assigned.
- Regorafenib [cytosol] => Regorafenib [periplasm]. beta-glucuronidase reaction product export regorafenib, periplasmatic, no gene assigned.
- Regorafenib [extracellular space] <=> Regorafenib [periplasm]. Regorafenib diffusion extracellular to periplasm, no gene assigned.
- Repaglinide Acyl-Beta-D-Glucuronide [extracellular space] <=> Repaglinide Acyl-Beta-D-Glucuronide [periplasm]. Repaglinide Acyl-Beta-D-Glucuronide diffusion extracellular to periplasm, no gene assigned.
- H+ [periplasm] + Repaglinide Acyl-Beta-D-Glucuronide [periplasm] => H+ [cytosol] + Repaglinide Acyl-Beta-D-Glucuronide [cytosol]. Glucuronate transport in via proton symport Repaglinide Acyl-Beta-D-Glucuronide, periplasmatic, no gene assigned.
- Repaglinide [cytosol] => Repaglinide [periplasm]. beta-glucuronidase reaction product export Repaglinide, periplasmatic, no gene assigned.
- Repaglinide [extracellular space] <=> Repaglinide [periplasm]. Repaglinide diffusion extracellular to periplasm, no gene assigned.
- Riboflavin [extracellular space] <=> Riboflavin [periplasm]. Riboflavin diffusion extracellular to periplasm, no gene assigned.
- H+ [periplasm] + Riboflavin [periplasm] <=> H+ [cytosol] + Riboflavin [cytosol]. riboflavin transport in via proton symport reversible, periplasmatic, no gene assigned.
- D-ribose [extracellular space] <=> D-ribose [periplasm]. D-ribose diffusion extracellular to periplasm, no gene assigned.
- ATP [cytosol] + H2O [cytosol] + D-ribose [periplasm] => ADP [cytosol] + H+ [cytosol] + phosphate [cytosol] + D-ribose [cytosol]. D-ribose transport via ABC system, periplasmatic (EC 3.6.3.17), no gene assigned.
- ATP [cytosol] + H2O [cytosol] + D-ribose [cytosol] => ADP [cytosol] + H+ [cytosol] + phosphate [cytosol] + D-ribose [periplasm]. D-ribose transport out via ABC system, periplasmatic, no gene assigned.
- SKF 104557 Carbamyl Glucuronide [extracellular space] <=> SKF 104557 Carbamyl Glucuronide [periplasm]. SKF 104557 Carbamyl Glucuronide diffusion extracellular to periplasm, no gene assigned.
- H+ [periplasm] + SKF 104557 Carbamyl Glucuronide [periplasm] => H+ [cytosol] + SKF 104557 Carbamyl Glucuronide [cytosol]. Glucuronate transport in via proton symport SKF 104557 Carbamyl Glucuronide, periplasmatic, no gene assigned.
- SKF 104557 (N-Despropyl Ropinirole) [cytosol] => SKF 104557 (N-Despropyl Ropinirole) [periplasm]. beta-glucuronidase reaction product export SKF 104557  (N-Despropyl Ropinirole), periplasmatic, no gene assigned.
- SKF 104557 (N-Despropyl Ropinirole) [extracellular space] <=> SKF 104557 (N-Despropyl Ropinirole) [periplasm]. SKF 104557  (N-Despropyl Ropinirole) diffusion extracellular to periplasm, no gene assigned.
- SKF 96990 Glucuronide [extracellular space] <=> SKF 96990 Glucuronide [periplasm]. SKF 96990 Glucuronide diffusion extracellular to periplasm, no gene assigned.
- H+ [periplasm] + SKF 96990 Glucuronide [periplasm] => H+ [cytosol] + SKF 96990 Glucuronide [cytosol]. Glucuronate transport in via proton symport SKF 96990 Glucuronide, periplasmatic, no gene assigned.
- SKF 96990 [cytosol] => SKF 96990 [periplasm]. beta-glucuronidase reaction product export SKF 96990, periplasmatic, no gene assigned.
- SKF 96990 [extracellular space] <=> SKF 96990 [periplasm]. SKF 96990 diffusion extracellular to periplasm, no gene assigned.
- SKF 89124 Glucuronide [extracellular space] <=> SKF 89124 Glucuronide [periplasm]. SKF 89124 Glucuronide diffusion extracellular to periplasm, no gene assigned.
- H+ [periplasm] + SKF 89124 Glucuronide [periplasm] => H+ [cytosol] + SKF 89124 Glucuronide [cytosol]. Glucuronate transport in via proton symport SKF 89124 Glucuronide, periplasmatic, no gene assigned.
- Hydroxy Ropinirole [cytosol] => Hydroxy Ropinirole [periplasm]. beta-glucuronidase reaction product export Hydroxy Ropinirole, periplasmatic, no gene assigned.
- Hydroxy Ropinirole [extracellular space] <=> Hydroxy Ropinirole [periplasm]. Hydroxy Ropinirole diffusion extracellular to periplasm, no gene assigned.
- rosuvastatin-glucuronide [extracellular space] <=> rosuvastatin-glucuronide [periplasm]. rosuvastatin-glucuronide diffusion extracellular to periplasm, no gene assigned.
- H+ [periplasm] + rosuvastatin-glucuronide [periplasm] => H+ [cytosol] + rosuvastatin-glucuronide [cytosol]. Glucuronate transport in via proton symport rosuvastatin-glucuronide, periplasmatic, no gene assigned.
- rosuvastatin [cytosol] => rosuvastatin [periplasm]. beta-glucuronidase reaction product export rosuvastatin, periplasmatic, no gene assigned.
- rosuvastatin [extracellular space] <=> rosuvastatin [periplasm]. rosuvastatin diffusion extracellular to periplasm, no gene assigned.
- R-6-Hydroxywarfarin Glucuronate [extracellular space] <=> R-6-Hydroxywarfarin Glucuronate [periplasm]. R-6-Hydroxywarfarin Glucuronate diffusion extracellular to periplasm, no gene assigned.
- R-6-Hydroxywarfarin Glucuronate [periplasm] + H+ [periplasm] => R-6-Hydroxywarfarin Glucuronate [cytosol] + H+ [cytosol]. Glucuronate transport in via proton symport R-6-Hydroxywarfarin Glucuronate, periplasmatic, no gene assigned.
- R-6-Hydroxywarfarin [cytosol] => R-6-Hydroxywarfarin [periplasm]. beta-glucuronidase reaction product export R-6-Hydroxywarfarin, periplasmatic, no gene assigned.
- R-6-Hydroxywarfarin [extracellular space] <=> R-6-Hydroxywarfarin [periplasm]. R-6-Hydroxywarfarin diffusion extracellular to periplasm, no gene assigned.
- R-7-Hydroxy Warfarin Glucuronate [extracellular space] <=> R-7-Hydroxy Warfarin Glucuronate [periplasm]. R-7-Hydroxy Warfarin Glucuronate diffusion extracellular to periplasm, no gene assigned.
- R-7-Hydroxy Warfarin Glucuronate [periplasm] + H+ [periplasm] => R-7-Hydroxy Warfarin Glucuronate [cytosol] + H+ [cytosol]. Glucuronate transport in via proton symport R-7-Hydroxy Warfarin Glucuronate, periplasmatic, no gene assigned.
- R-7-Hydroxywarfarin [cytosol] => R-7-Hydroxywarfarin [periplasm]. beta-glucuronidase reaction product export R-7-Hydroxywarfarin, periplasmatic, no gene assigned.
- R-7-Hydroxywarfarin [extracellular space] <=> R-7-Hydroxywarfarin [periplasm]. R-7-Hydroxywarfarin diffusion extracellular to periplasm, no gene assigned.
- R-8-Hydroxywarfarin Glucuronate [extracellular space] <=> R-8-Hydroxywarfarin Glucuronate [periplasm]. R-8-Hydroxywarfarin Glucuronate diffusion extracellular to periplasm, no gene assigned.
- R-8-Hydroxywarfarin Glucuronate [periplasm] + H+ [periplasm] => R-8-Hydroxywarfarin Glucuronate [cytosol] + H+ [cytosol]. Glucuronate transport in via proton symport R-8-Hydroxywarfarin Glucuronate, periplasmatic, no gene assigned.
- R-8-Hydroxywarfarin [cytosol] => R-8-Hydroxywarfarin [periplasm]. beta-glucuronidase reaction product export R-8-Hydroxywarfarin, periplasmatic, no gene assigned.
- R-8-Hydroxywarfarin [extracellular space] <=> R-8-Hydroxywarfarin [periplasm]. R-8-Hydroxywarfarin diffusion extracellular to periplasm, no gene assigned.
- Salicin [extracellular space] <=> Salicin [periplasm]. Salicin diffusion extracellular to periplasm, no gene assigned.
- Phosphoenolpyruvate [cytosol] + Salicin [periplasm] => Pyruvate [cytosol] + Salicin 6-phosphate [cytosol]. salicin transport via PEP:Pyr PTS, periplasmatic, no gene assigned.
- D-glucitol [extracellular space] <=> D-glucitol [periplasm]. D-glucitol diffusion extracellular to periplasm, no gene assigned.
- Phosphoenolpyruvate [cytosol] + D-glucitol [periplasm] => Pyruvate [cytosol] + D-Sorbitol 6-phosphate [cytosol]. D sorbitol transport via PEPPyr PTS, periplasmatic, no gene assigned.
- Sb-611855 (Intermediate Of M3) [cytosol] => Sb-611855 (Intermediate Of M3) [periplasm]. beta-glucuronidase reaction product export Sb-611855 (Intermediate Of M3), periplasmatic, no gene assigned.
- Sb-611855 (Intermediate Of M3) [extracellular space] <=> Sb-611855 (Intermediate Of M3) [periplasm]. Sb-611855 (Intermediate Of M3) diffusion extracellular to periplasm, no gene assigned.
- Sb_Y (Intermediate Of M4) [cytosol] => Sb_Y (Intermediate Of M4) [periplasm]. beta-glucuronidase reaction product export Sb_Y (Intermediate Of M4), periplasmatic, no gene assigned.
- Sb_Y (Intermediate Of M4) [extracellular space] <=> Sb_Y (Intermediate Of M4) [periplasm]. Sb_Y (Intermediate Of M4) diffusion extracellular to periplasm, no gene assigned.
- SCH 488128 [extracellular space] <=> SCH 488128 [periplasm]. SCH 488128 diffusion extracellular to periplasm, no gene assigned.
- H+ [periplasm] + SCH 488128 [periplasm] => H+ [cytosol] + SCH 488128 [cytosol]. Glucuronate transport in via proton symport SCH 488128, periplasmatic, no gene assigned.
- SCH 57871 Glucuronide [extracellular space] <=> SCH 57871 Glucuronide [periplasm]. SCH 57871 Glucuronide diffusion extracellular to periplasm, no gene assigned.